bin_038 (David-Lee86/min-com-choc): selenate reduction
Organism: an organism or community that the file does not name
5 reactions and 4 genes.

1. ATP:sulfate adenylyltransferase (RXN-12720)
   selenate + ATP + H+ -> adenosine 5'-phosphoselenate + diphosphate  (cytosol)
   Genes: (bin_038_contig24_11508_12203_-) or (bin_038_contig24_10135_10296_-) or (bin_038_contig24_10460_11497_-) or (bin_038_contig24_12205_12417_-)

2. RXN-12721
   adenosine 5'-phosphoselenate + 2 glutathione -> selenite + AMP + glutathione disulfide + 2 H+  (cytosol)

3. Painter reaction (RXN-12864)
   selenite + 4 glutathione + 2 H+ -> selenodiglutathione + glutathione disulfide + 3 H2O  (cytosol)

4. RXN-12865
   selenodiglutathione + NADPH + H+ -> glutathioselenol + glutathione + NADP+  (cytosol)

5. RXN-12867
   glutathioselenol + NADPH + H+ -> hydrogen selenide + glutathione + NADP+  (cytosol)

Genes: bin_038_contig24_11508_12203_-, bin_038_contig24_10135_10296_-, bin_038_contig24_10460_11497_-, bin_038_contig24_12205_12417_-